Cofactor and Prosthetic Group Metabolism in an organism or community that the file does not name
Subsystem of MYb174 (Mvgnu/glyclact), a genome-scale metabolic model of an organism or community that the file does not name. It holds 11 reactions and 10 genes.
The model file names no subsystems; reactions are grouped by the subsystem or pathway that their identifiers have in BiGG, VMH, KEGG or MetaCyc, so a group may be only a fragment of its pathway.

reaction | equation | compartment | EC | gene rule | PMID
AMPAH: Aminopyrimidine aminohydrolase | H2O + Thiamin -> 4-Amino-5-hydroxymethyl-2-methylpyrimidine + 4-Methyl-5-(2-hydroxyethyl)-thiazole + H+ | cytosol | - | - | -
CITDAPPS: Citryl-L2,3-diamino-propionic acid Synthase | 2,3-diaminopropionate + ATP + Citrate + H+ -> ADP + Citryl-L2,3-diamino-propionic acid + Phosphate | cytosol | - | - | -
CITDAPPD: Citryl-L2,3-diamino-propionic acid decarboxylase | Citryl-L2,3-diamino-propionic acid -> Citrl-diaminoethane + CO2 | cytosol | - | - | -
LDPCDES: L-2,3-diaminopropionyl-citryl-diaminoethane Synthase | ATP + Citrate + Citrl-diaminoethane + H2O -> AMP + H+ + L-2,3-diaminopropionyl-citryl-diaminoethane + Diphosphate | cytosol | - | - | -
STFRNS: Staphyloferrin B Synthase | 2-Oxoglutarate + ATP + H2O + L-2,3-diaminopropionyl-citryl-diaminoethane -> AMP + H+ + Diphosphate + Staphyloferrin B | cytosol | - | - | -
THIORDXi: Hydrogen peroxide reductase (thioredoxin) | Hydrogen peroxide + Reduced thioredoxin -> 2 H2O + Oxidized thioredoxin | cytosol | 1.11.1.15, 1.11.1.16 | ELFHFFJB_00117 or ELFHFFJB_00839 or ELFHFFJB_03010 or (ELFHFFJB_00007 and ELFHFFJB_00117) or (ELFHFFJB_00117 and ELFHFFJB_04150) or (ELFHFFJB_00007 and ELFHFFJB_02849 and ELFHFFJB_02850) or (ELFHFFJB_00007 and ELFHFFJB_02849 and ELFHFFJB_03468) or (ELFHFFJB_02849 and ELFHFFJB_02850 and ELFHFFJB_04150) or (ELFHFFJB_02849 and ELFHFFJB_03468 and ELFHFFJB_04150) | -
GCCa_1: Glycine-cleavage complex | GcvH N6-(lipoyl)lysine + Glycine + H+ -> CO2 + S-Aminomethyldihydrolipoylprotein (gcvH) | cytosol | - | - | -
GCCb_1: Glycine cleavage complex | S-Aminomethyldihydrolipoylprotein (gcvH) + 5,6,7,8-Tetrahydrofolate -> Dihydrolipolprotein (gcvH) + 5,10-Methylenetetrahydrofolate + Ammonium | cytosol | - | - | -
GCCc_1: Glycine-cleavage complex | Dihydrolipolprotein (gcvH) + Nicotinamide adenine dinucleotide <-> GcvH N6-(lipoyl)lysine + H+ + Nicotinamide adenine dinucleotide - reduced | cytosol | - | ELFHFFJB_01943 | -
GCVHADPr: GcvH-L complex ADP ribosylation | N-Lipoyl gcvh-L protein + Nicotinamide adenine dinucleotide -> N-Lipoyl ADP-ribose gcvh-L protein + Nicotinamide | cytosol | - | - | -
GCVHRADPr: GcvH-L complex reverse ADP ribosylation | N-Lipoyl ADP-ribose gcvh-L protein + H2O -> ADPribose + N-Lipoyl gcvh-L protein + H+ | cytosol | - | ELFHFFJB_02115 | -